1034347.3 (emmamglass/ProbioticsAndWomensHealth), a genome-scale metabolic model of Robertmurraya massiliosenegalensis JC6: subsystems with one or two reactions
The model file names no subsystems; reactions are grouped by the subsystem or pathway that their identifiers have in BiGG, VMH, KEGG or MetaCyc, so a group may be only a fragment of its pathway.
Identifiers like mmin:MMIN_04040 are KEGG genes, often of other species, which seem to stand in for this genome's matching genes.

Polycyclic aromatic hydrocarbon degradation
1. R09227, EC 1.14.12.-
   Phthalate + NADH + O2 + H+ => Phthalate 3,4-cis-dihydrodiol + NAD  (cytosol)
   Genes: mmin:MMIN_04040
2. rxn06984, EC 1.13.11.-
   Phenanthrene + NADH + O2 + H+ => (+)-cis-3,4-Dihydrophenanthrene-3,4-diol + NAD  (cytosol)
   Genes: mva:Mvan_0488

Aminoacyl-tRNA biosynthesis
1. Glu-Trna(Gln):L-Glutamine Amido-Ligase(Adp-Forming), EC 6.3.5.7
   L-Glutamine + Glu-tRNA(Gln) + H2O + ATP <=> Gln-tRNA(Gln) + ADP + Phosphate + L-Glutamate + H+  (cytosol)
   Genes: baci:B1NLA3E_01660 or meth:MBMB1_0186 or bon:A361_01990 or ert:EUR_22340 or bmet:BMMGA3_01765
2. Asp-tRNA(Asn):L-glutamine amido-ligase (ADP-forming), EC 6.3.5.6
   Asn-tRNA(Asn) + ADP + Phosphate + L-Glutamate + 2 H+ <=> Asp-tRNA(Asn) + H2O + ATP + L-Glutamine  (cytosol)
   Genes: baci:B1NLA3E_01660 or bon:A361_01990 or ert:EUR_22340 or bmet:BMMGA3_01765

dTDP-3-acetamido-alpha-D-fucose biosynthesis
1. Dtdp-4-Dehydro-6-Deoxy-Alpha-D-Glucopyranose:Dtdp-3-Dehydro-6-Deoxy-Alpha-D-Galactopyranose Isomerase, EC 5.3.2.3
   dTDP-4-oxo-6-deoxy-D-glucose <=> TDP-3-keto-6-deoxy--alphaD-galactose  (cytosol)
   Genes: ag:AAS55720
2. Dtdp-3-Amino-3,6-Dideoxy-Alpha-D-Galactopyranose:2-Oxoglutarate Aminotransferase, EC 2.6.1.90
   dTDP-3-amino-3,6-dideoxy-alpha-D-galactopyranose + 2-Oxoglutarate <=> TDP-3-keto-6-deoxy--alphaD-galactose + L-Glutamate  (cytosol)
   Genes: ag:AAS55722

Naphthalene degradation
1. Alcohol:Nad+ Oxidoreductase, EC 1.1.1.1
   (2-Naphthyl)methanol + NAD <=> 2-Naphthaldehyde + NADH + H+  (cytosol)
   Genes: rpc:RPC_2974 or pat:Patl_0425 or beo:BEH_25310 or ckl:CKL_1077 or efa:EF0111 or bmyo:BG05_3810 or bacq:DOE78_02695 or aamy:GFC30_272 or gmc:GY4MC1_3092 or gmc:GY4MC1_3461 or reh:H16_B1699
2. 1-Hydroxymethylnaphthalene:Nad+ Oxidoreductase, EC 1.1.1.1
   1-Naphthalenemethanol + NAD <=> 1-Naphthaldehyde + NADH + H+  (cytosol)
   Genes: rpc:RPC_2974 or pat:Patl_0425 or beo:BEH_25310 or ckl:CKL_1077 or efa:EF0111 or bmyo:BG05_3810 or bacq:DOE78_02695 or aamy:GFC30_272 or gmc:GY4MC1_3092 or gmc:GY4MC1_3461 or reh:H16_B1699

Retinol metabolism
1. Retinol Dehydrogenase, EC 1.1.1.1, 1.1.1.105
   Retinol + NAD <=> Retinal + NADH + H+  (cytosol)
   Genes: rpc:RPC_2974 or pat:Patl_0425 or beo:BEH_25310 or efa:EF0111 or bmyo:BG05_3810 or gmc:GY4MC1_3092 or reh:H16_B1699

Arachidonic acid metabolism
1. Glutathione: 15-HPETE oxidoreductase, EC 1.11.1.9
   15(S)-HPETE + 2 GSH => Oxidized glutathione + 15(S)-HETE + H2O  (cytosol)
   Genes: mboi:DQF64_10845 or apm:HIMB5_00006620 or bon:A361_05820 or aswu:HUW51_18530 or srd:SD10_03760 or sscu:CEP64_06820
2. Glutathione: 5-HPETE oxidoreductase, EC 1.11.1.9
   5(S)-HPETE + 2 GSH => 5-HETE + H2O + Oxidized glutathione  (cytosol)
   Genes: mboi:DQF64_10845 or apm:HIMB5_00006620 or bon:A361_05820 or aswu:HUW51_18530 or srd:SD10_03760 or sscu:CEP64_06820

Ethylbenzene degradation
1. R05506, EC 2.3.1.-, 2.3.1.16
   Benzoyl acetyl-CoA + CoA <=> Benzoyl-CoA + Acetyl-CoA  (cytosol)
   Genes: bacq:DOE78_21205 or prd:F7984_10205

Biosynthesis of unsaturated fatty acids
1. rxn07573, EC 1.1.1.-
   3-Oxostearoyl-CoA + NADPH + H+ <=> 3-Hydroxystearoyl-CoA + NADP  (cytosol)
   Genes: lyg:C1N55_04725 or bko:CKF48_11895 or pasa:BAOM_0809 or lfa:LFA_3654 or oac:Oscil6304_1628 or spoa:EQM13_17665 or panc:E2636_16360 or dwd:DSCW_59070 or bmeg:BG04_5932 or caby:Cabys_3457 or bmet:BMMGA3_05965 or far:ABE41_008250 or dwd:DSCW_59060 or bmet:BMMGA3_09975 or bmet:BMMGA3_06460 or wfu:AXE80_11215

pyruvate fermentation to acetate and lactate I
1. Pyruvate Dehydrogenase, EC 1.2.1.-, 1.2.1.M10, 1.2.4.1
   NAD + CoA + Pyruvate <=> NADH + CO2 + Acetyl-CoA  (cytosol)
   Genes: bon:A361_08800 or bon:A361_20110 or bon:A361_08805 or grc:GI584_10235 or scf:Spaf_1063 or bon:A361_08790 or bon:A361_08795 or mox:DAMO_1597 or bkw:BkAM31D_07550 or vmo:VMUT_1161

trehalose degradation I (low osmolarity)
1. R06113, EC 3.2.1.122, 3.2.1.93
   H2O + Trehalose 6-phosphate <=> beta-D-Glucose + beta-D-Glucose 6-phosphate  (cytosol)
   Genes: vig:BKP57_07675 or acit:HPK19_17680 or bacq:DOE78_24400

superpathway of cytosolic glycolysis (plants), pyruvate dehydrogenase and TCA cycle
1. 2-Oxoglutarate dehydrogenase complex, EC 1.2.1.M9, 1.2.4.2, 1.8.1.4
   NAD + CoA + 2-Oxoglutarate <=> NADH + CO2 + Succinyl-CoA  (cytosol)
   Genes: bon:A361_20110 or bif:N288_12445 or bon:A361_08805 or grc:GI584_10235 or bif:N288_12450 or bkw:BkAM31D_07550 or aue:C5O00_03900

molybdenum cofactor biosynthesis
1. ATP:molybdopterin adenylyltransferase, EC 2.7.7.75
   Molybdopterin + ATP <=> 5'-O-{[({[(5aR,8R,9aR)-2-amino-4-oxo-6-sulfanyl-7-sulfido-3,5,5a,8,9a,10-hexahydro-4H-pyrano[3,2-g]pteridin-8-yl]methoxy}phosphinato)oxy]phosphinato}adenosine + PPi  (cytosol)
   Genes: bmet:BMMGA3_13180 or toc:Toce_0276 or bbay:A4V04_07180
2. Adenylyl-Molybdopterin:Molybdate Molybdate Transferase (Amp-Forming), EC 2.10.1.1
   Molybdate + 5'-O-{[({[(5aR,8R,9aR)-2-amino-4-oxo-6-sulfanyl-7-sulfido-3,5,5a,8,9a,10-hexahydro-4H-pyrano[3,2-g]pteridin-8-yl]methoxy}phosphinato)oxy]phosphinato}adenosine + H+ <=> Mo-molybdopterin + H2O + AMP  (cytosol)
   Genes: dsa:Desal_3184 or baci:B1NLA3E_21805 or aai:AARI_04680 or malg:MALG_02815 or iva:Isova_2221 or swo:Swol_0801 or stha:NCTC11429_03977 or gst:HW35_15210 or sfu:Sfum_0615

Phenylpropanoid biosynthesis
1. Beta-D-Glucosyl-2-Coumarinate Glucohydrolase, EC 3.2.1.21
   beta-D-Glucosyl-2-coumarinate + H2O <=> 2-Coumarinate + beta-D-Glucose  (cytosol)
   Genes: now:GBF35_11770 or noa:BKM31_32915
2. S-Adenosyl-L-Methionine:Caffeoyl-Coa 3-O-Methyltransferase, EC 2.1.1.104
   5-Hydroxyferuloyl-CoA + S-Adenosyl-L-methionine <=> Sinapoyl-CoA + S-Adenosyl-homocysteine + H+  (cytosol)
   Genes: bce:BC4378

Carbon fixation in photosynthetic organisms
1. Transketolase, Putative, EC 2.2.1.1
   D-fructose-6-phosphate + Glyceraldehyde3-phosphate <=> D-Xylulose5-phosphate + D-Erythrose4-phosphate  (cytosol)
   Genes: bon:A361_10370 or apv:Apar_0129
2. Sedoheptulose 1,7-Bisphosphate D-Glyceraldehyde-3-Phosphate-Lyase, EC 4.1.2.-, 4.1.2.13
   D-Erythrose4-phosphate + Glycerone-phosphate <=> Sedoheptulose 1,7-bisphosphate  (cytosol)
   Genes: gst:HW35_09230

superpathway of (Kdo)2-lipid A biosynthesis
1. D-Arabinose-5-Phosphate Aldose-Ketose-Isomerase, EC 5.3.1.13
   D-Ribulose5-phosphate <=> D-Arabinose5-phosphate  (cytosol)
   Genes: csr:Cspa_c45630

acetyl-CoA fermentation to butanoate II
1. (S)-3-Hydroxybutanoyl-CoA:NADP+ oxidoreductase, EC 1.1.1.157, 1.1.1.36
   3-Hydroxybutanoyl-CoA + NADP <=> NADPH + H+ + Acetoacetyl-CoA  (cytosol)
   Genes: bif:N288_23945 or bkw:BkAM31D_08970

cyanate degradation
1. Carbonic acid hydro-lyase, EC 4.2.1.1
   H+ + H2CO3 <=> H2O + CO2  (cytosol)
   Genes: bmet:BMMGA3_13670 or alg:AQULUS_11450 or mgro:FZ046_16910

Tropane, piperidine and pyridine alkaloid biosynthesis
1. pseudotropine:NADP+ 3-oxidoreductase, EC 1.1.1.206
   Tropine + NADP <=> Tropinone + NADPH + H+  (cytosol)
   Genes: pku:AUO94_06975

Lipoic acid metabolism
1. ATP:lipoate adenylyltransferase, EC 2.7.7.63
   (R)-Lipoic acid + ATP => PPi + Lipoyl-AMP  (cytosol)
   Genes: chy:CHY_0495 or cpro:CPRO_13610 or bacq:DOE78_06060
2. rxn07585, EC 2.7.7.63
   Lipoyl-AMP + Apoprotein <=> Protein N6-(lipoyl)lysine + AMP + 2 H+  (cytosol)
   Genes: chy:CHY_0495 or cpro:CPRO_13610 or bacq:DOE78_06060

Sesquiterpenoid and triterpenoid biosynthesis
1. squalene mutase (cyclizing), EC 4.2.1.129
   Supraene + H2O => 22-Hopanol  (cytosol)
   Genes: ppd:Ppro_1189
2. squalene mutase (cyclizing), EC 5.4.99.17
   Supraene => Diploptene  (cytosol)
   Genes: ppd:Ppro_1189

Steroid degradation
1. 3-Hydroxy-9,10-Secoandrosta-1,3,5(10)-Triene-9,17-Dione,Fmnh2:Oxygen Oxidoreductase, EC 1.14.14.12
   3-HSA + O2 + FMNH2 => 3,4-Dihydroxy-9,10-secoandrosta-1,3,5(10)-triene-9,17-dione + H2O + FMN  (cytosol)
   Genes: cuh:BJN34_36040

Phosphonate and phosphinate metabolism
1. acetyl-CoA:demethylphosphinothricin N-acetyltransferase, EC 2.3.1.-, 2.3.1.183
   Demethylphosphinothricin + Acetyl-CoA <=> N-Adpt + CoA + H+  (cytosol)
   Genes: strc:AA958_19955 or mmw:Mmwyl1_0488

C5-Branched dibasic acid metabolism
1. cis-Aconitate carboxy-lyase, EC 4.1.1.6
   H+ + cis-Aconitate => Itaconate + CO2  (cytosol)
   Genes: span:AWL63_01670
2. Itaconate--CoA ligase (ADP-forming), EC 6.2.1.5
   Itaconate + ATP + CoA <=> Itaconyl-CoA + ADP + Phosphate  (cytosol)
   Genes: bacq:DOE78_08105 or bthv:CQJ30_08185

beta-alanine biosynthesis II
1. Propionate--Coa Ligase, EC 6.2.1.1, 6.2.1.17
   ATP + CoA + Propionate => PPi + AMP + H+ + Propionyl-CoA  (cytosol)
   Genes: gst:HW35_05900 or bmet:BMMGA3_13235

enterobacterial common antigen biosynthesis
1. Udp-N-Acetyl-D-Glucosamine:Undecaprenyl-Phosphate N-Acetyl-D-Glucosamine Phosphotransferase, EC 2.7.8.33
   UDP-N-acetylglucosamine + Undecaprenylphosphate <=> Undecaprenyl diphospho N-acetyl-glucosamine + UMP  (cytosol)
   Genes: aqt:FN924_16360 or aqt:FN924_16355

Butirosin and neomycin biosynthesis
1. FMN reductase, EC 1.5.1.-, 1.5.1.29, 1.5.1.38
   NADPH + FMN + H+ <=> NADP + FMNH2  (cytosol)
   Genes: psyh:D0S48_14060 or bmet:BMMGA3_03710
2. Gamma-L-Glutamyl-Butirosin-B Gamma-Glutamyltransferase (Cyclizing), EC 2.3.2.-, 4.3.2.-, 4.3.2.6
   gamma-L-Glutamyl-butirosin B => Butirosin B + 5-Oxoproline  (cytosol)
   Genes: ag:BAE07071

glycerol degradation V
1. Phosphoenolpyruvate:glycerone phosphotransferase, EC 2.7.1.121
   Phosphoenolpyruvate + Glycerone => Pyruvate + Glycerone-phosphate  (cytosol)
   Genes: vim:GWK91_09940 or aua:M673_19535 or cai:Caci_1098 or vim:GWK91_09935 or aqt:FN924_14695

Carbon fixation pathways in prokaryotes
1. Nadh-Dependent Fumarate Reductase, EC 1.3.1.6
   NAD + Succinate <=> NADH + H+ + Fumarate  (cytosol)
   Genes: bson:S101395_01347

superpathway of seleno-compound metabolism
1. O3-Acetyl-L-serine acetate-lyase (adding hydrogen sulfide), EC 2.5.1.47
   O-Acetyl-L-serine + Selenide <=> Acetate + Selenocysteine  (cytosol)
   Genes: bon:A361_00445 or cle:Clole_4171 or bacq:DOE78_19335 or toc:Toce_0711

Steroid biosynthesis
1. cholesterol ester acylhydrolase, EC 3.1.1.13
   Cholesterol ester + H2O <=> Cholesterol + Carboxylic acid + H+  (cytosol)
   Genes: lal:AT746_06250

citrate lyase activation
1. Atp:3'-Dephospho-Coa 5-Triphosphoribosyltransferase, EC 2.4.2.52, 2.7.8.25
   ATP + Dephospho-CoA <=> 2'-(5''-triphosphoribosyl)-3'-dephospho-CoA + Adenine  (cytosol)
   Genes: auh:AWM75_07060

Primary bile acid biosynthesis
1. 3alpha,7alpha-dihydroxy-5beta-cholestanoyl-CoA 25-epimerase, EC 5.1.99.4
   (25R)-3alpha,7alpha-Dihydroxy-5beta-cholestanoyl-CoA <=> (25S)-3alpha,7alpha-Dihydroxy-5beta-cholestanoyl-CoA  (cytosol)
   Genes: azo:azo3440
2. 3alpha,7alpha,12alpha-trihydroxy-5beta-cholestan-26-oyl-CoA25-epimerase, EC 5.1.99.4
   (25R)-3alpha,7alpha,12alpha-Trihydroxy-5beta-cholestan-26-oyl-CoA <=> (25S)-3alpha,7alpha,12alpha-Trihydroxy-5beta-cholestan-26-oyl-CoA  (cytosol)
   Genes: azo:azo3440

Penicillin and cephalosporin biosynthesis
1. Penicillin amidohydrolase, EC 3.5.1.11
   Penam + H2O <=> 6-Aminopenicillanate + Carboxylic acid  (cytosol)
   Genes: bmur:ABE28_021245

base-degraded thiamine salvage
1. 4-amino-5-aminomethyl-2-methylpyrimidine aminohydrolase, EC 3.5.99.2
   NH3 + Toxopyrimidine => (4-amino-2-methylpyrimidin-5-yl)methanaminium + H2O + H+  (cytosol)
   Genes: bck:BCO26_0615

Biosynthesis of ansamycins
1. 1-deoxy-1-imino-D-erythrose 4-phosphate synthase, EC 2.2.1.1
   Aminofructose 6-phosphate + ribose-5-phosphate <=> Iminoerythrose 4-phosphate + Sedoheptulose7-phosphate  (cytosol)
   Genes: bon:A361_10370 or apv:Apar_0129

D-Arginine and D-ornithine metabolism
1. D-Arginine:2-oxoglutarate aminotransferase, EC 2.6.1.21
   D-Arginine + 2-Oxo acid <=> 2-Oxo-5-guanidinopentanoate + D-Amino acid  (cytosol)
   Genes: pbj:VN24_23485
2. D-Ornithine:2-oxoglutarate aminotransferase, EC 2.6.1.21
   D-Ornithine + 2-Oxo acid <=> 2-Oxo-5-aminovalerate + D-Amino acid  (cytosol)
   Genes: pbj:VN24_23485

Clavulanic acid biosynthesis
1. clavulanate:NADP+ oxidoreductase
   Clavulanate-9-aldehyde + NADPH + H+ <=> Clavulanate + NADP  (cytosol)
   Genes: sclf:BB341_07840

Isoflavonoid biosynthesis
1. 2',7-dihydroxy-4',5'-methylenedioxyisoflavone reductase, EC 1.3.1.45
   Vestitone + NADP <=> 2'-Hydroformononetin + NADPH + 2 H+  (cytosol)
   Genes: bcy:Bcer98_2039

Kdo transfer to lipid IVA III (Chlamydia)
1. Cmp-3-Deoxy-D-Manno-Oct-2-Ulosonate:(Kdo)2-Lipid Iva 3-Deoxy-D-Manno-Oct-2-Ulosonate Transferase [(2->8) Glycosidic Bond-Forming], EC 2.4.99.14
   CMP-KDO + kdo2-lipid iva <=> Kdo3-lipid IVA + CMP + H+  (cytosol)
   Genes: hor:Hore_18890

Sphingolipid metabolism
1. Sulfatide sulfohydrolase, EC 3.1.6.1, 3.1.6.8
   Sulfatide + H2O <=> Cerebroside + Sulfate + H+  (cytosol)
   Genes: vir:X953_15095

Steroid hormone biosynthesis
1. Estrone 3-sulfate sulfohydrolase, EC 3.1.6.1, 3.1.6.2
   Estrone 3-sulfate + H2O => Estrone + Sulfate + H+  (cytosol)
   Genes: vir:X953_15095

unsaturated, even numbered fatty acid beta-oxidation
1. Atech2, EC 4.2.1.119, 4.2.1.17, 4.2.1.55
   3-Hydroxybutanoyl-CoA <=> H2O + Crotonyl-CoA  (cytosol)
   Genes: dex:HWD60_13890

L-lysine biosynthesis I
1. L-Aspartate-4-Semialdehyde Hydro-Lyase (Adding Pyruvate And Cyclizing), EC 4.2.1.52
   Pyruvate + L-Aspartate4-semialdehyde => Dihydrodipicolinate + 2 H2O + H+  (cytosol)

iron reduction and absorption
1. RXN-9458.ce
   2 Fe2+ [extracellular] <=> 2 Fe2+ [cytosol]